# Cardiolipin Biosynthesis CL(10:0/18:2(9Z,11Z)/19:0/22:0) (SMP0178762)

Organism: Homo sapiens
Category: Metabolic

## Description
Cardiolipin (CL) is an important component of the inner mitochondrial membrane where it constitutes about 20% of the total lipid composition. It is essential for the optimal function of numerous enzymes that are involved in mitochondrial energy metabolism (Wikipedia). Cardiolipin biosynthesis occurs mainly in the mitochondria, but there also exists an alternative synthesis route for CDP-diacylglycerol that takes place in the endoplasmic reticulum. This second route may supplement this pathway. All membrane-localized enzymes are coloured dark green in the image. First, dihydroxyacetone phosphate (or glycerone phosphate) from glycolysis is used by the cytosolic enzyme glycerol-3-phosphate dehydrogenase [NAD(+)] to synthesize sn-glycerol 3-phosphate. Second, the mitochondrial outer membrane enzyme glycerol-3-phosphate acyltransferase esterifies an acyl-group to the sn-1 position of sn-glycerol 3-phosphate to form 1-acyl-sn-glycerol 3-phosphate (lysophosphatidic acid or LPA). Third, the enzyme 1-acyl-sn-glycerol-3-phosphate acyltransferase converts LPA into phosphatidic acid (PA or 1,2-diacyl-sn-glycerol 3-phosphate) by esterifying an acyl-group to the sn-2 position of the glycerol backbone. PA is then transferred to the inner mitochondrial membrane to continue cardiolipin synthesis. Fourth, magnesium-dependent phosphatidate cytidylyltransferase catalyzes the conversion of PA into CDP-diacylglycerol. Fifth, CDP-diacylglycerol--glycerol-3-phosphate 3-phosphatidyltransferase synthesizes phosphatidylglycerophosphate (PGP). Sixth, phosphatidylglycerophosphatase and protein-tyrosine phosphatase dephosphorylates PGP to form phosphatidylglycerol (PG). Last, cardiolipin synthase catalyzes the synthesis of cardiolipin by transferring a phosphatidyl group from a second CDP-diacylglycerol to PG. It requires a divalent metal cation cofactor.

## References
PMID 16678169, PMID 21173190, PMID 22409430, PMID 16460752, PMID 24549054, PMID 7772607, PMID 14702039, PMID 17974005